The Consensus Genome-Scale Metabolic Model of Yeast (hongzhonglu/digital_cell_course): Transport [erm, gm]
Organism: Saccharomyces cerevisiae S288C
32 reactions and 1 gene.

1. diglyceride (1-16:0, 2-16:1) transport, ER membrane-Golgi membrane (r_3789)
   diglyceride (1-16:0, 2-16:1) [endoplasmic reticulum membrane] ⇌ diglyceride (1-16:0, 2-16:1) [Golgi membrane]

2. diglyceride (1-16:1, 2-16:1) transport, ER membrane-Golgi membrane (r_3790)
   diglyceride (1-16:1, 2-16:1) [endoplasmic reticulum membrane] ⇌ diglyceride (1-16:1, 2-16:1) [Golgi membrane]

3. diglyceride (1-18:0, 2-16:1) transport, ER membrane-Golgi membrane (r_3791)
   diglyceride (1-18:0, 2-16:1) [endoplasmic reticulum membrane] ⇌ diglyceride (1-18:0, 2-16:1) [Golgi membrane]

4. diglyceride (1-18:1, 2-16:1) transport, ER membrane-Golgi membrane (r_3792)
   diglyceride (1-18:1, 2-16:1) [endoplasmic reticulum membrane] ⇌ diglyceride (1-18:1, 2-16:1) [Golgi membrane]

5. diglyceride (1-16:0, 2-18:1) transport, ER membrane-Golgi membrane (r_3793)
   diglyceride (1-16:0, 2-18:1) [endoplasmic reticulum membrane] ⇌ diglyceride (1-16:0, 2-18:1) [Golgi membrane]

6. diglyceride (1-16:1, 2-18:1) transport, ER membrane-Golgi membrane (r_3794)
   diglyceride (1-16:1, 2-18:1) [endoplasmic reticulum membrane] ⇌ diglyceride (1-16:1, 2-18:1) [Golgi membrane]

7. diglyceride (1-18:0, 2-18:1) transport, ER membrane-Golgi membrane (r_3795)
   diglyceride (1-18:0, 2-18:1) [endoplasmic reticulum membrane] ⇌ diglyceride (1-18:0, 2-18:1) [Golgi membrane]

8. diglyceride (1-18:1, 2-18:1) transport, ER membrane-Golgi membrane (r_3796)
   diglyceride (1-18:1, 2-18:1) [endoplasmic reticulum membrane] ⇌ diglyceride (1-18:1, 2-18:1) [Golgi membrane]

9. phosphatidate (1-16:0, 2-16:1) transport, ER membrane-Golgi membrane (r_3797)
   phosphatidate (1-16:0, 2-16:1) [endoplasmic reticulum membrane] ⇌ phosphatidate (1-16:0, 2-16:1) [Golgi membrane]

10. phosphatidate (1-16:1, 2-16:1) transport, ER membrane-Golgi membrane (r_3798)
   phosphatidate (1-16:1, 2-16:1) [endoplasmic reticulum membrane] ⇌ phosphatidate (1-16:1, 2-16:1) [Golgi membrane]

11. phosphatidate (1-18:0, 2-16:1) transport, ER membrane-Golgi membrane (r_3799)
   phosphatidate (1-18:0, 2-16:1) [endoplasmic reticulum membrane] ⇌ phosphatidate (1-18:0, 2-16:1) [Golgi membrane]

12. phosphatidate (1-18:1, 2-16:1) transport, ER membrane-Golgi membrane (r_3800)
   phosphatidate (1-18:1, 2-16:1) [endoplasmic reticulum membrane] ⇌ phosphatidate (1-18:1, 2-16:1) [Golgi membrane]

13. phosphatidate (1-16:0, 2-18:1) transport, ER membrane-Golgi membrane (r_3801)
   phosphatidate (1-16:0, 2-18:1) [endoplasmic reticulum membrane] ⇌ phosphatidate (1-16:0, 2-18:1) [Golgi membrane]

14. phosphatidate (1-16:1, 2-18:1) transport, ER membrane-Golgi membrane (r_3802)
   phosphatidate (1-16:1, 2-18:1) [endoplasmic reticulum membrane] ⇌ phosphatidate (1-16:1, 2-18:1) [Golgi membrane]

15. phosphatidate (1-18:0, 2-18:1) transport, ER membrane-Golgi membrane (r_3803)
   phosphatidate (1-18:0, 2-18:1) [endoplasmic reticulum membrane] ⇌ phosphatidate (1-18:0, 2-18:1) [Golgi membrane]

16. phosphatidate (1-18:1, 2-18:1) transport, ER membrane-Golgi membrane (r_3804)
   phosphatidate (1-18:1, 2-18:1) [endoplasmic reticulum membrane] ⇌ phosphatidate (1-18:1, 2-18:1) [Golgi membrane]

17. 1-phosphatidyl-1D-myo-inositol (1-16:0, 2-16:1) transport, ER membrane-Golgi membrane (r_3805)
   1-phosphatidyl-1D-myo-inositol (1-16:0, 2-16:1) [endoplasmic reticulum membrane] ⇌ 1-phosphatidyl-1D-myo-inositol (1-16:0, 2-16:1) [Golgi membrane]

18. 1-phosphatidyl-1D-myo-inositol (1-16:1, 2-16:1) transport, ER membrane-Golgi membrane (r_3806)
   1-phosphatidyl-1D-myo-inositol (1-16:1, 2-16:1) [endoplasmic reticulum membrane] ⇌ 1-phosphatidyl-1D-myo-inositol (1-16:1, 2-16:1) [Golgi membrane]

19. 1-phosphatidyl-1D-myo-inositol (1-18:0, 2-16:1) transport, ER membrane-Golgi membrane (r_3807)
   1-phosphatidyl-1D-myo-inositol (1-18:0, 2-16:1) [endoplasmic reticulum membrane] ⇌ 1-phosphatidyl-1D-myo-inositol (1-18:0, 2-16:1) [Golgi membrane]

20. 1-phosphatidyl-1D-myo-inositol (1-18:1, 2-16:1) transport, ER membrane-Golgi membrane (r_3808)
   1-phosphatidyl-1D-myo-inositol (1-18:1, 2-16:1) [endoplasmic reticulum membrane] ⇌ 1-phosphatidyl-1D-myo-inositol (1-18:1, 2-16:1) [Golgi membrane]

21. 1-phosphatidyl-1D-myo-inositol (1-16:0, 2-18:1) transport, ER membrane-Golgi membrane (r_3809)
   1-phosphatidyl-1D-myo-inositol (1-16:0, 2-18:1) [endoplasmic reticulum membrane] ⇌ 1-phosphatidyl-1D-myo-inositol (1-16:0, 2-18:1) [Golgi membrane]

22. 1-phosphatidyl-1D-myo-inositol (1-16:1, 2-18:1) transport, ER membrane-Golgi membrane (r_3810)
   1-phosphatidyl-1D-myo-inositol (1-16:1, 2-18:1) [endoplasmic reticulum membrane] ⇌ 1-phosphatidyl-1D-myo-inositol (1-16:1, 2-18:1) [Golgi membrane]

23. 1-phosphatidyl-1D-myo-inositol (1-18:0, 2-18:1) transport, ER membrane-Golgi membrane (r_3811)
   1-phosphatidyl-1D-myo-inositol (1-18:0, 2-18:1) [endoplasmic reticulum membrane] ⇌ 1-phosphatidyl-1D-myo-inositol (1-18:0, 2-18:1) [Golgi membrane]

24. 1-phosphatidyl-1D-myo-inositol (1-18:1, 2-18:1) transport, ER membrane-Golgi membrane (r_3812)
   1-phosphatidyl-1D-myo-inositol (1-18:1, 2-18:1) [endoplasmic reticulum membrane] ⇌ 1-phosphatidyl-1D-myo-inositol (1-18:1, 2-18:1) [Golgi membrane]

25. phosphatidylethanolamine (1-16:0, 2-16:1) transport, Golgi membrane-ER membrane (r_3821)
   phosphatidylethanolamine (1-16:0, 2-16:1) [Golgi membrane] ⇌ phosphatidylethanolamine (1-16:0, 2-16:1) [endoplasmic reticulum membrane]
   Genes: DRS2

26. phosphatidylethanolamine (1-16:1, 2-16:1) transport, Golgi membrane-ER membrane (r_3822)
   phosphatidylethanolamine (1-16:1, 2-16:1) [Golgi membrane] ⇌ phosphatidylethanolamine (1-16:1, 2-16:1) [endoplasmic reticulum membrane]
   Genes: DRS2

27. phosphatidylethanolamine (1-18:0, 2-16:1) transport, Golgi membrane-ER membrane (r_3823)
   phosphatidylethanolamine (1-18:0, 2-16:1) [Golgi membrane] ⇌ phosphatidylethanolamine (1-18:0, 2-16:1) [endoplasmic reticulum membrane]
   Genes: DRS2

28. phosphatidylethanolamine (1-18:1, 2-16:1) transport, Golgi membrane-ER membrane (r_3824)
   phosphatidylethanolamine (1-18:1, 2-16:1) [Golgi membrane] ⇌ phosphatidylethanolamine (1-18:1, 2-16:1) [endoplasmic reticulum membrane]
   Genes: DRS2

29. phosphatidylethanolamine (1-16:0, 2-18:1) transport, Golgi membrane-ER membrane (r_3825)
   phosphatidylethanolamine (1-16:0, 2-18:1) [Golgi membrane] ⇌ phosphatidylethanolamine (1-16:0, 2-18:1) [endoplasmic reticulum membrane]
   Genes: DRS2

30. phosphatidylethanolamine (1-16:1, 2-18:1) transport, Golgi membrane-ER membrane (r_3826)
   phosphatidylethanolamine (1-16:1, 2-18:1) [Golgi membrane] ⇌ phosphatidylethanolamine (1-16:1, 2-18:1) [endoplasmic reticulum membrane]
   Genes: DRS2

31. phosphatidylethanolamine (1-18:0, 2-18:1) transport, Golgi membrane-ER membrane (r_3827)
   phosphatidylethanolamine (1-18:0, 2-18:1) [Golgi membrane] ⇌ phosphatidylethanolamine (1-18:0, 2-18:1) [endoplasmic reticulum membrane]
   Genes: DRS2

32. phosphatidylethanolamine (1-18:1, 2-18:1) transport, Golgi membrane-ER membrane (r_3828)
   phosphatidylethanolamine (1-18:1, 2-18:1) [Golgi membrane] ⇌ phosphatidylethanolamine (1-18:1, 2-18:1) [endoplasmic reticulum membrane]
   Genes: DRS2